One subsystem of salmonella.xml.me (danielhyduke/cobrapy), a genome-scale metabolic model of Salmonella enterica subsp. enterica serovar Typhimurium str. LT2: 267 reactions and 4 genes (part 2 of 2).

- GMP [extracellular] <=> GMP [periplasm]. GMP transport via diffusion extracellular to periplasm, encoded by phoE [STM0320] or ompF [STM0999] or ompN [STM1473] or ompC [STM2267].
- Guanosine [extracellular] <=> Guanosine [periplasm]. guanosine transport via diffusion extracellular to periplasm, encoded by phoE [STM0320] or ompF [STM0999] or ompN [STM1473] or ompC [STM2267].
- Oxidized-glutathione [extracellular] <=> Oxidized-glutathione [periplasm]. glutathione ox transport via diffusion extracellular to periplasm, encoded by phoE [STM0320] or ompF [STM0999] or ompN [STM1473] or ompC [STM2267].
- Reduced-glutathione [extracellular] <=> Reduced-glutathione [periplasm]. glutathione transport via diffusion extracellular to periplasm, encoded by phoE [STM0320] or ompF [STM0999] or ompN [STM1473] or ompC [STM2267].
- GTP [extracellular] <=> GTP [periplasm]. GTP transport via diffusion extracellular to periplasm, encoded by phoE [STM0320] or ompF [STM0999] or ompN [STM1473] or ompC [STM2267].
- Hydrogen-peroxide [extracellular] <=> Hydrogen-peroxide [periplasm]. hydrogen peroxide transport via diffusion external, encoded by phoE [STM0320] or ompF [STM0999] or ompN [STM1473] or ompC [STM2267].
- Hydrogen-sulfide [extracellular] <=> Hydrogen-sulfide [periplasm]. h2s transport via diffusion extracellular to periplasm, encoded by phoE [STM0320] or ompF [STM0999] or ompN [STM1473] or ompC [STM2267].
- H2 [extracellular] <=> H2 [periplasm]. hydrogen transport via diffusion extracellular to periplasm, encoded by phoE [STM0320] or ompF [STM0999] or ompN [STM1473] or ompC [STM2267].
- 3-hydroxycinnamic-acid [extracellular] <=> 3-hydroxycinnamic-acid [periplasm]. 3 hydroxycinnamic acid transport via diffusion extracellular to periplasm, encoded by phoE [STM0320] or ompF [STM0999] or ompN [STM1473] or ompC [STM2267].
- Hg2 [extracellular] <=> Hg2 [periplasm]. mercury Hg2 transport via diffusion extracellular to periplasm, encoded by phoE [STM0320] or ompF [STM0999] or ompN [STM1473] or ompC [STM2267].
- L-Histidine [extracellular] <=> L-Histidine [periplasm]. L histidine transport via diffusion extracellular to periplasm, encoded by phoE [STM0320] or ompF [STM0999] or ompN [STM1473] or ompC [STM2267].
- L-Homoserine [extracellular] <=> L-Homoserine [periplasm]. L homoserine transport via diffusion extracellular to periplasm, encoded by phoE [STM0320] or ompF [STM0999] or ompN [STM1473] or ompC [STM2267].
- 3-3-hydroxy-phenyl-propionate [extracellular] <=> 3-3-hydroxy-phenyl-propionate [periplasm]. 3 3 hydroxyphenyl propionate transport via diffusion extracellular to periplasm, encoded by phoE [STM0320] or ompF [STM0999] or ompN [STM1473] or ompC [STM2267].
- Hexanoate-n-C60 [extracellular] <=> Hexanoate-n-C60 [periplasm]. Hexanoate transport via diffusion extracellular to periplasm, encoded by phoE [STM0320] or ompF [STM0999] or ompN [STM1473] or ompC [STM2267].
- Hypoxanthine [extracellular] <=> Hypoxanthine [periplasm]. Hypoxanthine transport via diffusion extracellular to periplasm, encoded by phoE [STM0320] or ompF [STM0999] or ompN [STM1473] or ompC [STM2267].
- H [extracellular] <=> H [periplasm]. proton transport via diffusion extracellular to periplasm, encoded by ompF [STM0999] or ompN [STM1473] or ompC [STM2267] or phoE [STM0320].
- L-Idonate [extracellular] <=> L-Idonate [periplasm]. L idonate transport via diffusion extracellular to periplasm, encoded by phoE [STM0320] or ompF [STM0999] or ompN [STM1473] or ompC [STM2267].
- L-Isoleucine [extracellular] <=> L-Isoleucine [periplasm]. L isoleucine transport via diffusion extracellular to periplasm, encoded by phoE [STM0320] or ompF [STM0999] or ompN [STM1473] or ompC [STM2267].
- IMP [extracellular] <=> IMP [periplasm]. IMP transport via diffusion extracellular to periplasm, encoded by phoE [STM0320] or ompF [STM0999] or ompN [STM1473] or ompC [STM2267].
- Indole [extracellular] <=> Indole [periplasm]. Indole transport via diffusion extracellular to periplasm, encoded by phoE [STM0320] or ompF [STM0999] or ompN [STM1473] or ompC [STM2267].
- myo-Inositol [extracellular] <=> myo-Inositol [periplasm]. inositol transport via diffusion extracellular to periplasm, encoded by phoE [STM0320] or ompF [STM0999] or ompN [STM1473] or ompC [STM2267].
- Isethionic-acid [extracellular] <=> Isethionic-acid [periplasm]. isethionate transport via diffusion extracellular to periplasm, encoded by phoE [STM0320] or ompF [STM0999] or ompN [STM1473] or ompC [STM2267].
- potassium [extracellular] <=> potassium [periplasm]. potassium transport via diffusion extracellular to periplasm, encoded by phoE [STM0320] or ompF [STM0999] or ompN [STM1473] or ompC [STM2267].
- Lactose [extracellular] <=> Lactose [periplasm]. Lactose transport via diffusion extracellular to periplasm, encoded by phoE [STM0320] or ompF [STM0999] or ompN [STM1473] or ompC [STM2267].
- L-Leucine [extracellular] <=> L-Leucine [periplasm]. L leucine transport via diffusion extracellular to periplasm, encoded by phoE [STM0320] or ompF [STM0999] or ompN [STM1473] or ompC [STM2267].
- L-Lysine [extracellular] <=> L-Lysine [periplasm]. L lysine transport via diffusion extracellular to periplasm, encoded by phoE [STM0320] or ompF [STM0999] or ompN [STM1473] or ompC [STM2267].
- L-Lyxose [extracellular] <=> L-Lyxose [periplasm]. L Lyxose transport via diffusion extracellular to periplasm, encoded by phoE [STM0320] or ompF [STM0999] or ompN [STM1473] or ompC [STM2267].
- L-Lactate [extracellular] <=> L-Lactate [periplasm]. L lactate transport via diffusion extracellular to periplasm, encoded by phoE [STM0320] or ompF [STM0999] or ompN [STM1473] or ompC [STM2267].
- D-Malate [extracellular] <=> D-Malate [periplasm]. D Malate transport via diffusion extracellular to periplasm, encoded by ompN [STM1473] or ompF [STM0999] or ompC [STM2267] or phoE [STM0320].
- L-Malate [extracellular] <=> L-Malate [periplasm]. Malate transport via diffusion extracellular to periplasm, encoded by phoE [STM0320] or ompF [STM0999] or ompN [STM1473] or ompC [STM2267].
- D-Mannose-6-phosphate [extracellular] <=> D-Mannose-6-phosphate [periplasm]. Mannose 6 phosphate transport via diffusion extracellular to periplasm, encoded by phoE [STM0320] or ompF [STM0999] or ompN [STM1473] or ompC [STM2267].
- 2-alpha-D-Mannosyl-D-glycerate [extracellular] <=> 2-alpha-D-Mannosyl-D-glycerate [periplasm]. 2 O alpha mannosyl D glycerate transport via diffusion extracellular to periplasm, encoded by phoE [STM0320] or ompF [STM0999] or ompN [STM1473] or ompC [STM2267].
- D-Mannose [extracellular] <=> D-Mannose [periplasm]. D mannose transport via diffusion extracellular to periplasm, encoded by phoE [STM0320] or ompF [STM0999] or ompN [STM1473] or ompC [STM2267].
- Melibiose [extracellular] <=> Melibiose [periplasm]. melibiose transport via diffusion extracellular to periplasm, encoded by phoE [STM0320] or ompF [STM0999] or ompN [STM1473] or ompC [STM2267].
- D-Methionine [extracellular] <=> D-Methionine [periplasm]. D methionine transport via diffusion extracellular to periplasm, encoded by ompN [STM1473] or ompC [STM2267] or phoE [STM0320] or ompF [STM0999].
- L-Methionine-Sulfoxide [extracellular] <=> L-Methionine-Sulfoxide [periplasm]. L methionine S oxide diffusion extracellular, encoded by phoE [STM0320] or ompF [STM0999] or ompN [STM1473] or ompC [STM2267].
- L-methionine-R-sulfoxide [extracellular] <=> L-methionine-R-sulfoxide [periplasm]. L methionine R oxide diffusion extracellular, encoded by phoE [STM0320] or ompF [STM0999] or ompN [STM1473] or ompC [STM2267].
- L-Methionine [extracellular] <=> L-Methionine [periplasm]. L methionine transport via diffusion extracellular to periplasm, encoded by phoE [STM0320] or ompF [STM0999] or ompN [STM1473] or ompC [STM2267].
- magnesium [extracellular] <=> magnesium [periplasm]. magnesium Mg2 transport via diffusion extracellular to periplasm, encoded by phoE [STM0320] or ompF [STM0999] or ompN [STM1473] or ompC [STM2267].
- S-Methyl-L-methionine [extracellular] <=> S-Methyl-L-methionine [periplasm]. S methyl L methionine transport via diffusion extracellular to periplasm, encoded by phoE [STM0320] or ompF [STM0999] or ompN [STM1473] or ompC [STM2267].
- D-Mannitol [extracellular] <=> D-Mannitol [periplasm]. mannitol transport via diffusion extracellular to periplasm, encoded by phoE [STM0320] or ompF [STM0999] or ompN [STM1473] or ompC [STM2267].
- Mn2 [extracellular] <=> Mn2 [periplasm]. Manganese Mn2 transport via diffusion extracellular to periplasm, encoded by phoE [STM0320] or ompF [STM0999] or ompN [STM1473] or ompC [STM2267].
- Molybdate-MoO4 [extracellular] <=> Molybdate-MoO4 [periplasm]. molybdate transport via diffusion extracellular to periplasm, encoded by phoE [STM0320] or ompF [STM0999] or ompN [STM1473] or ompC [STM2267].
- methanesulfonate [extracellular] <=> methanesulfonate [periplasm]. methanesulfonate transport via diffusion extracellular to periplasm, encoded by phoE [STM0320] or ompF [STM0999] or ompN [STM1473] or ompC [STM2267].
- Nitrous-oxide [extracellular] <=> Nitrous-oxide [periplasm]. nitrious oxide transport via diffusion extracellular to periplasm, encoded by phoE [STM0320] or ompF [STM0999] or ompN [STM1473] or ompC [STM2267].
- Nicotinate [extracellular] <=> Nicotinate [periplasm]. Nicotinic acid transport via diffusion extracellular to periplasm, encoded by phoE [STM0320] or ompF [STM0999] or ompN [STM1473] or ompC [STM2267].
- Sodium [extracellular] <=> Sodium [periplasm]. sodium transport via diffusion extracellular to periplasm, encoded by phoE [STM0320] or ompF [STM0999] or ompN [STM1473] or ompC [STM2267].
- Ammonium [extracellular] <=> Ammonium [periplasm]. ammonia transport via diffusion extracellular to periplasm, encoded by phoE [STM0320] or ompF [STM0999] or ompN [STM1473] or ompC [STM2267].
- nickel [extracellular] <=> nickel [periplasm]. nickel transport via diffusion extracellular to periplasm, encoded by phoE [STM0320] or ompF [STM0999] or ompN [STM1473] or ompC [STM2267].
- NMN [extracellular] <=> NMN [periplasm]. NMN transport via diffusion extracellular to periplasm, encoded by phoE [STM0320] or ompF [STM0999] or ompN [STM1473] or ompC [STM2267].
- Nitrite [extracellular] <=> Nitrite [periplasm]. nitrite transport via diffusion extracellular to periplasm, encoded by phoE [STM0320] or ompF [STM0999] or ompN [STM1473] or ompC [STM2267].
- Nitrate [extracellular] <=> Nitrate [periplasm]. nitrate transport via diffusion extracellular to periplasm, encoded by phoE [STM0320] or ompF [STM0999] or ompC [STM2267] or ompN [STM1473].
- Nitric-oxide [extracellular] <=> Nitric-oxide [periplasm]. nitric oxide transport via diffusion extracellular to periplasm, encoded by phoE [STM0320] or ompF [STM0999] or ompN [STM1473] or ompC [STM2267].
- Superoxide-anion [extracellular] <=> Superoxide-anion [periplasm]. superoxide anion transport via diffusion extracellular to periplasm, encoded by phoE [STM0320] or ompF [STM0999] or ompN [STM1473] or ompC [STM2267].
- O2 [extracellular] <=> O2 [periplasm]. oxygen transport via diffusion extracellular to periplasm, encoded by phoE [STM0320] or ompF [STM0999] or ompN [STM1473] or ompC [STM2267].
- octanoate-n-C80 [extracellular] <=> octanoate-n-C80 [periplasm]. Octanoate transport via diffusion extracellular to periplasm, encoded by phoE [STM0320] or ompF [STM0999] or ompN [STM1473] or ompC [STM2267].
- Ornithine [extracellular] <=> Ornithine [periplasm]. ornithine transport via diffusion extracellular to periplasm, encoded by phoE [STM0320] or ompF [STM0999] or ompN [STM1473] or ompC [STM2267].
- Orotate [extracellular] <=> Orotate [periplasm]. Orotate transport via diffusion extracellular to periplasm, encoded by ompN [STM1473] or ompF [STM0999] or phoE [STM0320] or ompC [STM2267].
- Oxaloacetate [extracellular] <=> Oxaloacetate [periplasm]. Oxaloacetate transport via diffusion extracellular to periplasm (EC 5.3.2.2), encoded by ompN [STM1473] or ompF [STM0999] or phoE [STM0320] or ompC [STM2267].
- Phenylacetaldehyde [extracellular] <=> Phenylacetaldehyde [periplasm]. phenethylacetaldehyde transport via diffusion extracellular to periplasm, encoded by phoE [STM0320] or ompF [STM0999] or ompN [STM1473] or ompC [STM2267].
- Phenethylamine [extracellular] <=> Phenethylamine [periplasm]. phenethylamine transport via diffusion extracellular to periplasm, encoded by phoE [STM0320] or ompF [STM0999] or ompN [STM1473] or ompC [STM2267].
- L-Phenylalanine [extracellular] <=> L-Phenylalanine [periplasm]. L phenylalanine transport via diffusion extracellular to periplasm, encoded by phoE [STM0320] or ompF [STM0999] or ompN [STM1473] or ompC [STM2267].
- Phosphate [extracellular] <=> Phosphate [periplasm]. phosphate transport via diffusion extracellular to periplasm, encoded by phoE [STM0320] or ompF [STM0999] or ompN [STM1473] or ompC [STM2267].
- R-Pantothenate [extracellular] <=> R-Pantothenate [periplasm]. Pantothenate transport via diffusion extracellular to periplasm, encoded by phoE [STM0320] or ompF [STM0999] or ompN [STM1473] or ompC [STM2267].
- Propanal [extracellular] <=> Propanal [periplasm]. propanal transport via diffusion extracellular to periplasm, encoded by phoE [STM0320] or ompF [STM0999] or ompN [STM1473] or ompC [STM2267].
- Propionate-n-C30 [extracellular] <=> Propionate-n-C30 [periplasm]. propionate transport via diffusion, encoded by ompN [STM1473] or ompF [STM0999] or ompC [STM2267] or phoE [STM0320].
- Phenylpropanoate [extracellular] <=> Phenylpropanoate [periplasm]. 3 phenylpropionate transport via diffusion extracellular to periplasm, encoded by phoE [STM0320] or ompF [STM0999] or ompN [STM1473] or ompC [STM2267].
- Phosphonate [extracellular] <=> Phosphonate [periplasm]. Phosphonate transport via diffusion extracellular to periplasm, encoded by phoE [STM0320] or ompF [STM0999] or ompN [STM1473] or ompC [STM2267].
- L-Prolinylglycine [extracellular] <=> L-Prolinylglycine [periplasm]. L Prolinylglycine transport via diffusion extracellular to periplasm, encoded by phoE [STM0320] or ompF [STM0999] or ompN [STM1473] or ompC [STM2267].
- L-Proline [extracellular] <=> L-Proline [periplasm]. L proline transport via diffusion extracellular to periplasm, encoded by phoE [STM0320] or ompF [STM0999] or ompN [STM1473] or ompC [STM2267].
- psicoselysine [extracellular] <=> psicoselysine [periplasm]. psicoselysine transporter via diffusion extracellular, encoded by ompC [STM2267] or ompN [STM1473] or phoE [STM0320] or ompF [STM0999].
- O-Phospho-L-serine [extracellular] <=> O-Phospho-L-serine [periplasm]. phospho L serine transport via diffusion extracellular to periplasm, encoded by phoE [STM0320] or ompF [STM0999] or ompN [STM1473] or ompC [STM2267].
- Putrescine [extracellular] <=> Putrescine [periplasm]. putrescine transport via diffusion extracellular to periplasm, encoded by phoE [STM0320] or ompF [STM0999] or ompN [STM1473] or ompC [STM2267].
- Pyruvate [extracellular] <=> Pyruvate [periplasm]. pyruvate transport via diffusion extracellular to periplasm, encoded by phoE [STM0320] or ompF [STM0999] or ompN [STM1473] or ompC [STM2267].
- alpha-D-Ribose-5-phosphate [extracellular] <=> alpha-D-Ribose-5-phosphate [periplasm]. Ribose 5 phosphate transport via diffusion extracellular to periplasm, encoded by phoE [STM0320] or ompF [STM0999] or ompN [STM1473] or ompC [STM2267].
- D-Ribose [extracellular] <=> D-Ribose [periplasm]. ribose transport via diffusion extracellular to periplasm, encoded by phoE [STM0320] or ompF [STM0999] or ompN [STM1473] or ompC [STM2267].
- L-Rhamnose [extracellular] <=> L-Rhamnose [periplasm]. L rhamnose transport via diffusion extracellular to periplasm, encoded by phoE [STM0320] or ompF [STM0999] or ompN [STM1473] or ompC [STM2267].
- D-Sorbitol [extracellular] <=> D-Sorbitol [periplasm]. D sorbitol transport via diffusion extracellular to periplasm, encoded by phoE [STM0320] or ompF [STM0999] or ompN [STM1473] or ompC [STM2267].
- L-Serine [extracellular] <=> L-Serine [periplasm]. L serine transport via diffusion extracellular to periplasm, encoded by phoE [STM0320] or ompF [STM0999] or ompN [STM1473] or ompC [STM2267].
- Shikimate [extracellular] <=> Shikimate [periplasm]. shikimate transport via diffusion extracellular to periplasm, encoded by phoE [STM0320] or ompF [STM0999] or ompN [STM1473] or ompC [STM2267].
- sulfur-dioxide [extracellular] <=> sulfur-dioxide [periplasm]. SO2 transport via diffusion extracellular to periplasm, encoded by phoE [STM0320] or ompF [STM0999] or ompN [STM1473] or ompC [STM2267].
- Sulfite [extracellular] <=> Sulfite [periplasm]. sulfite transport via diffusion extracellular to periplasm, encoded by ompN [STM1473] or ompC [STM2267] or phoE [STM0320] or ompF [STM0999].
- Sulfate [extracellular] <=> Sulfate [periplasm]. sulfate transport via diffusion extracellular to periplasm, encoded by phoE [STM0320] or ompF [STM0999] or ompN [STM1473] or ompC [STM2267].
- Spermidine [extracellular] <=> Spermidine [periplasm]. spermidine transport via diffusion extracellular to periplasm, encoded by phoE [STM0320] or ompF [STM0999] or ompN [STM1473] or ompC [STM2267].
- Succinate [extracellular] <=> Succinate [periplasm]. succinate transport via diffusion extracellular to periplasm, encoded by phoE [STM0320] or ompF [STM0999] or ompN [STM1473] or ompC [STM2267].
- Sucrose [extracellular] <=> Sucrose [periplasm]. sucrose transport transport via diffusion extracellular to periplasm, encoded by phoE [STM0320] or ompF [STM0999] or ompN [STM1473] or ompC [STM2267].
- sulfoacetate [extracellular] <=> sulfoacetate [periplasm]. sulfoaceate transport via diffusion extracellular to periplasm, encoded by phoE [STM0320] or ompF [STM0999] or ompN [STM1473] or ompC [STM2267].
- L-tartrate [extracellular] <=> L-tartrate [periplasm]. Tartrate transport via diffusion extracellular to periplasm, encoded by phoE [STM0320] or ompF [STM0999] or ompN [STM1473] or ompC [STM2267].
- Taurine [extracellular] <=> Taurine [periplasm]. taurine transport via diffusion extracellular to periplasm, encoded by phoE [STM0320] or ompF [STM0999] or ompN [STM1473] or ompC [STM2267].
- Thiocyanate [extracellular] <=> Thiocyanate [periplasm]. Thiocyanate transport via diffusion extracellular to periplasm, encoded by phoE [STM0320] or ompF [STM0999] or ompN [STM1473] or ompC [STM2267].
- Thymidine [extracellular] <=> Thymidine [periplasm]. thymidine transport via diffusion extracellular to periplasm, encoded by phoE [STM0320] or ompF [STM0999] or ompN [STM1473] or ompC [STM2267].
- Thiamin [extracellular] <=> Thiamin [periplasm]. Thiamine transport via diffusion extracellular to periplasm, encoded by phoE [STM0320] or ompF [STM0999] or ompN [STM1473] or ompC [STM2267].
- L-Threonine-O-3-phosphate [extracellular] <=> L-Threonine-O-3-phosphate [periplasm]. phospho L threonine transport via diffusion extracellular to periplasm, encoded by phoE [STM0320] or ompF [STM0999] or ompN [STM1473] or ompC [STM2267].
- L-Threonine [extracellular] <=> L-Threonine [periplasm]. L threonine transport via diffusion extracellular to periplasm, encoded by phoE [STM0320] or ompF [STM0999] or ompN [STM1473] or ompC [STM2267].
- Thymine [extracellular] <=> Thymine [periplasm]. thymine transport via diffusion extracellular to periplasm, encoded by ompN [STM1473] or ompC [STM2267] or phoE [STM0320] or ompF [STM0999].
- Trimethylamine-N-oxide [extracellular] <=> Trimethylamine-N-oxide [periplasm]. Trimethylamine N oxide transport via diffusion extracellular to periplasm, encoded by phoE [STM0320] or ompF [STM0999] or ompN [STM1473] or ompC [STM2267].
- trimethylamine [extracellular] <=> trimethylamine [periplasm]. Trimethylamine transport via diffusion extracellular to periplasm, encoded by phoE [STM0320] or ompF [STM0999] or ompN [STM1473] or ompC [STM2267].
- Trehalose [extracellular] <=> Trehalose [periplasm]. trehalose transport via diffusion extracellular to periplasm, encoded by phoE [STM0320] or ompF [STM0999] or ompN [STM1473] or ompC [STM2267].
- L-Tryptophan [extracellular] <=> L-Tryptophan [periplasm]. L tryptophan transport via diffusion extracellular to periplasm, encoded by phoE [STM0320] or ompF [STM0999] or ompN [STM1473] or ompC [STM2267].
- Thiosulfate [extracellular] <=> Thiosulfate [periplasm]. thiosulfate transport via diffusion extracellular to periplasm, encoded by phoE [STM0320] or ompF [STM0999] or ompN [STM1473] or ompC [STM2267].
- tungstate [extracellular] <=> tungstate [periplasm]. tungstate transport via diffusion extracellular to periplasm, encoded by ompC [STM2267] or ompN [STM1473] or phoE [STM0320] or ompF [STM0999].
- Tyramine [extracellular] <=> Tyramine [periplasm]. tyramine transport via diffusion extracellular to periplasm, encoded by phoE [STM0320] or ompF [STM0999] or ompN [STM1473] or ompC [STM2267].
- Phosphotyrosine [extracellular] <=> Phosphotyrosine [periplasm]. phopho L tyrosine transport via diffusion extracellular to periplasm, encoded by phoE [STM0320] or ompF [STM0999] or ompN [STM1473] or ompC [STM2267].
- L-Tyrosine [extracellular] <=> L-Tyrosine [periplasm]. L tyrosine transport via diffusion extracellular to periplasm, encoded by phoE [STM0320] or ompF [STM0999] or ompN [STM1473] or ompC [STM2267].
- UDP-N-acetyl-D-glucosamine [extracellular] <=> UDP-N-acetyl-D-glucosamine [periplasm]. UDP N acetyl D glucosamine transport via diffusion extracellular to periplasm, encoded by phoE [STM0320] or ompF [STM0999] or ompN [STM1473] or ompC [STM2267].
- UDP-N-acetyl-D-galactosamine [extracellular] <=> UDP-N-acetyl-D-galactosamine [periplasm]. UDP N acetyl D galactosamine transport via diffusion extracellular to periplasm, encoded by phoE [STM0320] or ompF [STM0999] or ompN [STM1473] or ompC [STM2267].
- UDPgalactose [extracellular] <=> UDPgalactose [periplasm]. UDPgalactose transport via diffusion extracellular to periplasm, encoded by phoE [STM0320] or ompF [STM0999] or ompN [STM1473] or ompC [STM2267].
- UDP-D-glucuronate [extracellular] <=> UDP-D-glucuronate [periplasm]. UDP D glucuronate transport via diffusion extracellular to periplasm, encoded by phoE [STM0320] or ompF [STM0999] or ompN [STM1473] or ompC [STM2267].
- UDPglucose [extracellular] <=> UDPglucose [periplasm]. UDPglucose transport via diffusion extracellular to periplasm, encoded by phoE [STM0320] or ompF [STM0999] or ompN [STM1473] or ompC [STM2267].
- UMP [extracellular] <=> UMP [periplasm]. UMP transport via diffusion extracellular to periplasm, encoded by ompF [STM0999] or ompN [STM1473] or ompC [STM2267] or phoE [STM0320].
- Uracil [extracellular] <=> Uracil [periplasm]. uracil transport via diffusion extracellular to periplasm, encoded by phoE [STM0320] or ompF [STM0999] or ompN [STM1473] or ompC [STM2267].
- Urea [extracellular] <=> Urea [periplasm]. Urea transport via diffusion extracellular to periplasm, encoded by phoE [STM0320] or ompF [STM0999] or ompN [STM1473] or ompC [STM2267].
- L-Valine [extracellular] <=> L-Valine [periplasm]. L valine transport via diffusion extracellular to periplasm, encoded by phoE [STM0320] or ompF [STM0999] or ompN [STM1473] or ompC [STM2267].
- Xanthine [extracellular] <=> Xanthine [periplasm]. xanthine transport via diffusion extracellular to periplasm, encoded by phoE [STM0320] or ompF [STM0999] or ompN [STM1473] or ompC [STM2267].
- Xanthosine-5-phosphate [extracellular] <=> Xanthosine-5-phosphate [periplasm]. XMP transport via diffusion extracellular to periplasm, encoded by phoE [STM0320] or ompF [STM0999] or ompN [STM1473] or ompC [STM2267].
- Xanthosine [extracellular] <=> Xanthosine [periplasm]. xanthosine transport via diffusion extracellular to periplasm, encoded by phoE [STM0320] or ompF [STM0999] or ompN [STM1473] or ompC [STM2267].
- L-Xylulose [extracellular] <=> L-Xylulose [periplasm]. L xylulose transport via diffusion extracellular to periplasm, encoded by phoE [STM0320] or ompF [STM0999] or ompN [STM1473] or ompC [STM2267].
- D-Xylose [extracellular] <=> D-Xylose [periplasm]. D xylose transport via diffusion extracellular to periplasm, encoded by phoE [STM0320] or ompF [STM0999] or ompN [STM1473] or ompC [STM2267].
- Zinc [extracellular] <=> Zinc [periplasm]. zinc Zn2 transport via diffusion extracellular to periplasm, encoded by phoE [STM0320] or ompF [STM0999] or ompN [STM1473] or ompC [STM2267].
- 2-Aminoethylphosphonate [extracellular] <=> 2-Aminoethylphosphonate [periplasm]. AEP transport via diffusion extracellular to periplasm, encoded by phoE [STM0320] or ompF [STM0999] or ompN [STM1473] or ompC [STM2267].
- 4-Hydroxyphenylacetate [extracellular] <=> 4-Hydroxyphenylacetate [periplasm]. 4 hydroxyphenylacetate transport via diffusion extracellular to periplasm, encoded by phoE [STM0320] or ompF [STM0999] or ompN [STM1473] or ompC [STM2267].
- residual-atoms-of-reaction-DMBZIDSYN [extracellular] <=> residual-atoms-of-reaction-DMBZIDSYN [periplasm]. residual atoms of reaction DMBZIDSYN transport via diffusion extracellular to periplasm, encoded by phoE [STM0320] or ompF [STM0999] or ompN [STM1473] or ompC [STM2267].
- Salmochelin-SX [extracellular] <=> Salmochelin-SX [periplasm]. Salmochelin SX via diffusion extracellular to periplasm, encoded by phoE [STM0320] or ompF [STM0999] or ompN [STM1473] or ompC [STM2267].
- D-Tagatose [extracellular] <=> D-Tagatose [periplasm]. D Tagatose transport via diffusion extracellular to periplasm, encoded by phoE [STM0320] or ompF [STM0999] or ompN [STM1473] or ompC [STM2267].
- Aminoimidazole-riboside [extracellular] <=> Aminoimidazole-riboside [periplasm]. Aminoimidazole riboside transport via diffusion extracellular to periplasm, encoded by phoE [STM0320] or ompF [STM0999] or ompN [STM1473] or ompC [STM2267].
- Phosphoenolpyruvate [extracellular] <=> Phosphoenolpyruvate [periplasm]. Phosphoenolpyruvate transport via diffusion extracellular to periplasm, encoded by phoE [STM0320] or ompF [STM0999] or ompN [STM1473] or ompC [STM2267].
- D-Glycerate-2-phosphate [extracellular] <=> D-Glycerate-2-phosphate [periplasm]. D Glycerate 2 phosphate transport via diffusion extracellular to periplasm, encoded by phoE [STM0320] or ompF [STM0999] or ompN [STM1473] or ompC [STM2267].
- 3-Phospho-D-glycerate [extracellular] <=> 3-Phospho-D-glycerate [periplasm]. 3 Phospho D glycerate transport via diffusion extracellular to periplasm, encoded by phoE [STM0320] or ompF [STM0999] or ompN [STM1473] or ompC [STM2267].
- Tetrathionate [extracellular] <=> Tetrathionate [periplasm]. Tetrathionate transport via diffusion extracellular to periplasm, encoded by phoE [STM0320] or ompF [STM0999] or ompN [STM1473] or ompC [STM2267].
- Formamide [extracellular] <=> Formamide [periplasm]. Formamide transport via diffusion extracellular to periplasm, encoded by phoE [STM0320] or ompF [STM0999] or ompN [STM1473] or ompC [STM2267].
- D-tartrate [extracellular] <=> D-tartrate [periplasm]. D Tartrate transport via diffusion extracellular to periplasm, encoded by phoE [STM0320] or ompF [STM0999] or ompN [STM1473] or ompC [STM2267].
- Ferrioxamine-G [extracellular] <=> Ferrioxamine-G [periplasm]. Ferrioxamine G transport via diffusion extracellular to periplasm, encoded by phoE [STM0320] or ompF [STM0999] or ompN [STM1473] or ompC [STM2267].
- Ferrioxamine-E [extracellular] <=> Ferrioxamine-E [periplasm]. Ferrioxamine E transport via diffusion extracellular to periplasm, encoded by phoE [STM0320] or ompF [STM0999] or ompN [STM1473] or ompC [STM2267].
- Ferrioxamine-B [extracellular] <=> Ferrioxamine-B [periplasm]. Ferrioxamine B transport via diffusion extracellular to periplasm, encoded by phoE [STM0320] or ompF [STM0999] or ompN [STM1473] or ompC [STM2267].
- 2-Deoxy-D-ribose [extracellular] <=> 2-Deoxy-D-ribose [periplasm]. deoxyribose transport via diffusion extracellular to periplasm, encoded by phoE [STM0320] or ompF [STM0999] or ompN [STM1473] or ompC [STM2267].

Subsystem: Transport Outer Membrane Porin